# Cardiolipin Biosynthesis CL(13:0/a-15:0/19:0/a-25:0) (SMP0270915)

Organism: Mus musculus
Category: Metabolite Pathway / Metabolic

## Description
Cardiolipin (CL) is an important component of the inner mitochondrial membrane where it constitutes about 20% of the total lipid composition. It is essential for the optimal function of numerous enzymes that are involved in mitochondrial energy metabolism (Wikipedia). Cardiolipin biosynthesis occurs mainly in the mitochondria, but there also exists an alternative synthesis route for CDP-diacylglycerol that takes place in the endoplasmic reticulum. This second route may supplement this pathway. All membrane-localized enzymes are coloured dark green in the image. First, dihydroxyacetone phosphate (or glycerone phosphate) from glycolysis is used by the cytosolic enzyme glycerol-3-phosphate dehydrogenase [NAD(+)] to synthesize sn-glycerol 3-phosphate. Second, the mitochondrial outer membrane enzyme glycerol-3-phosphate acyltransferase esterifies an acyl-group to the sn-1 position of sn-glycerol 3-phosphate to form 1-acyl-sn-glycerol 3-phosphate (lysophosphatidic acid or LPA). Third, the enzyme 1-acyl-sn-glycerol-3-phosphate acyltransferase converts LPA into phosphatidic acid (PA or 1,2-diacyl-sn-glycerol 3-phosphate) by esterifying an acyl-group to the sn-2 position of the glycerol backbone. PA is then transferred to the inner mitochondrial membrane to continue cardiolipin synthesis. Fourth, magnesium-dependent phosphatidate cytidylyltransferase catalyzes the conversion of PA into CDP-diacylglycerol. Fifth, CDP-diacylglycerol--glycerol-3-phosphate 3-phosphatidyltransferase synthesizes phosphatidylglycerophosphate (PGP). Sixth, phosphatidylglycerophosphatase and protein-tyrosine phosphatase dephosphorylates PGP to form phosphatidylglycerol (PG). Last, cardiolipin synthase catalyzes the synthesis of cardiolipin by transferring a phosphatidyl group from a second CDP-diacylglycerol to PG. It requires a divalent metal cation cofactor.

## References
PMID 3027100, PMID 3755721, PMID 3015943, PMID 1721057, PMID 16682971, PMID 16141072